One subsystem of AGORA2 Bacillus cereus VDM053, a genome-scale metabolic model of Bacillus cereus VDM053, version 2.01: 42 reactions and 53 genes.

1. alcophosphamide:NAD+ oxidoreductase
   Aldophosphamide + H+ + NADH ⇌ Alcophosphamide + NAD+  (cytosol)
   Genes: WP_001158507.1 or WP_000644504.1 or IKQ_RS12230 or WP_016128747.1 or IKQ_RS14520 or IKQ_RS23120

2. benzene-1,4-dicarboxylate, NADH:oxygen oxidoreductase
   1,4-Benzenedicarboxylic acid + H+ + NADH + O2 → (3S,4R)-3,4-Dihydroxycyclohexa-1,5-diene-1,4-dicarboxylate + NAD+  (cytosol)
   Genes: WP_000947328.1

3. 2-carboxybenzaldehyde dehydrogenase
   H2O + NAD+ + o-Formylbenzoic acid ⇌ 2 H+ + NADH + Phthalate  (cytosol)
   Genes: WP_000591695.1 or IKQ_RS20045 or IKQ_RS13320 or WP_000414857.1

4. Cycloeucalenol lyase (cyclopropane-decyclizing)
   Cycloeucalenol ⇌ Obtusifoliol  (cytosol)
   Genes: WP_016129159.1

5. Cyclohexylamine:oxygen oxidoreductase (deaminating)
   Cyclohexylamine + H2O + O2 → Cyclohexanone + Hydrogen peroxide + Ammonium  (cytosol)
   Genes: IKQ_RS23420 or WP_016130285.1

6. (1-Hydroxycyclohexan-1-yl)acetyl-CoA cyclohexanone-lyase
   (1-Hydroxycyclohexan-1-yl)acetyl-CoA ⇌ Acetyl-CoA + Cyclohexanone + H+  (cytosol)
   Genes: IKQ_RS11390 or WP_016129237.1

7. Acetyl-CoA:chloramphenicol O3-acetyltransferase
   Acetyl-CoA + Chloramphenicol ⇌ Chloramphenicol 3-acetate + CoA  (cytosol)
   Genes: WP_016130363.1 or IKQ_RS24885

8. cyclohexane-1,2-dione acylhydrolase (decyclizing)
   6-Oxohexanoate + H+ ⇌ Cyclohexan-1,2-dione + H2O  (cytosol)
   Genes: IKQ_RS00780 or WP_000674012.1

9. cis-3-Chloro-2-propene-1-ol:NAD+ oxidoreductase
   cis-3-Chloro-2-propene-1-ol + NAD+ ⇌ cis-3-Chloroallyl aldehyde + H+ + NADH  (cytosol)
   Genes: WP_016128747.1 or WP_000644504.1 or IKQ_RS12230 or IKQ_RS23120 or IKQ_RS14520 or WP_001158507.1

10. Cyromazine hydrolase
   Cyclopropylmelamine + H2O + H+ ⇌ N-Cyclopropylammeline + Ammonium  (cytosol)
   Genes: IKQ_RS22930

11. N-Cyclopropylammeline Hydrolase
   N-Cyclopropylammeline + H2O + H+ ⇌ N-Cyclopropylammelide + Ammonium  (cytosol)
   Genes: IKQ_RS22930

12. N-Cyclopropylammelide Hydrolase
   N-Cyclopropylammelide + H2O + H+ ⇌ Cyanuric acid + Cyclopropylamine  (cytosol)
   Genes: IKQ_RS22930

13. Malonyl-CoA:3,4-dichloroaniline N-malonyltransferase
   3,4-Dichloroaniline + Malonyl-CoA ⇌ N-(3,4-Dichlorophenyl)-malonamate + CoA  (cytosol)
   Genes: IKQ_RS18500 or WP_000129229.1 or WP_016129531.1

14. Dichloromethane chloride-lyase (chloride-hydrolysing)
   Dichloromethane + H2O ⇌ 2 Hydrochloric Acid + formaldehyde  (cytosol)
   Genes: IKQ_RS07230

15. formaldehyde:NAD+ oxidoreductase (mycothiol-formylating)
   formaldehyde + Mycothiol + NAD+ ⇌ H+ + NADH + S-Formylmycothiol  (cytosol)
   Genes: WP_000591695.1 or IKQ_RS13320 or IKQ_RS20045 or WP_000414857.1

16. 5,6-dihydro-5-fluorouracil amidohydrolase
   5,6-Dihydro-5-fluorouracil + H2O ⇌ alpha-Fluoro-beta-ureidopropionic acid + H+  (cytosol)
   Genes: IKQ_RS14150 or IKQ_RS26670 or IKQ_RS12075 or IKQ_RS18235 or IKQ_RS27310

17. 5-deoxy-5-fluorocytidine aminohydrolase
   5-Deoxy-5-fluorocytidine + H2O + H+ ⇌ 5-Deoxy-5-fluorouridine + Ammonium  (cytosol)
   Genes: IKQ_RS22205

18. S-adenosyl-L-methionine:erythromycin-D 3-O-methyltransferase
   S-Adenosyl-L-homocysteine + Erythromycin B + H+ ⇌ S-Adenosyl-L-methionine + Erythromycin D  (cytosol)
   Genes: IKQ_RS07280 or WP_000428762.1

19. S-adenosyl-L-methionine:erythromycin-C 3-O-methyltransferase
   S-Adenosyl-L-homocysteine + Erythromycin A + H+ ⇌ S-Adenosyl-L-methionine + Erythromycin C  (cytosol)
   Genes: WP_000428762.1 or IKQ_RS07280

20. ATP:5-fluorodeoxyuridine 5-phosphotransferase
   5-Fluorodeoxyuridine + ATP ⇌ 5-Fluorodeoxyuridine monophosphate + ADP  (cytosol)
   Genes: WP_000380514.1

21. 5-fluorouridine monophosphate:diphosphate phospho-alpha-D-ribosyl-transferase
   5-Fluorouracil + H+ + 5-Phospho-alpha-D-ribose 1-diphosphate ⇌ 5-Fluorouridine monophosphate + Diphosphate  (cytosol)
   Genes: IKQ_RS01145 or WP_000879017.1

22. ATP:guanidinoethyyl-methyl-phosphate phosphotransferase
   ATP + Guanidinoethyl methyl phosphate ⇌ ADP + H+ + N-Phosphoguanidinoethyl methyl phosphate  (cytosol)
   Genes: IKQ_RS21260

23. 2-hydroxybiphenyl-2-sulfinate sulfohydrolase
   H2O + 2-(2-Hydroxyphenyl)benzenesulfinate ⇌ 2-Hydroxybiphenyl + H+ + Sulfite  (cytosol)
   Genes: WP_000415217.1 or IKQ_RS21365

24. Trichloroethanol:NAD+ Oxidoreductase, EC 1.1.1.1
   Chloral Hydrate + H+ + NADH → Trichloroethanol + H2O + NAD+  (cytosol)
   Genes: WP_001158507.1 or IKQ_RS14520 or IKQ_RS23120 or IKQ_RS12230 or WP_000644504.1 or WP_016128747.1
   KEGG R07105

25. 4-Hydroxymethylsalicylaldehyde: NAD+ Oxidoreductase
   2-Hydroxy-4-hydroxymethyl-benzaldehyde + H2O + NAD+ ⇌ 4-Hydroxymethylsalicylate + 2 H+ + NADH  (cytosol)
   Genes: WP_000591695.1 or IKQ_RS20045 or IKQ_RS13320 or WP_000414857.1

26. 1-Hydroxy-2-naphthaldehyde: NAD+ Oxidoreductase
   1-Hydroxy-2-naphthaldehyde + H2O + NAD+ ⇌ 1-Hydroxy-2-naphthoate + 2 H+ + NADH  (cytosol)
   Genes: WP_000414857.1 or IKQ_RS20045 or IKQ_RS13320 or WP_000591695.1

27. 4-hydroxy-5-phenyltetrahydro-1,3-oxazin-2-one:NAD+ oxidoreductase
   4-Hydroxy-5-phenyltetrahydro-1,3-oxazin-2-one + NAD+ ⇌ 5-Phenyl-1,3-oxazinane-2,4-dione + H+ + NADH  (cytosol)
   Genes: IKQ_RS23120 or IKQ_RS14520 or WP_016128747.1 or WP_000644504.1 or IKQ_RS12230 or WP_001158507.1

28. Isopenicillin N epimerase?è
   Isopenicillin N ⇌ Penicillin N  (cytosol)
   Genes: WP_016129656.1 or WP_016128803.1

29. ATP:5-methyldeoxycytidine-5-phosphate phosphotransferase
   ATP + Deoxy-5-methylcytidylate ⇌ 5-Methyldeoxycytidine diphosphate + ADP  (cytosol)
   Genes: WP_000042666.1 or WP_000806132.1

30. 3-Methylsalicylaldehyde: NAD+ Oxidoreductase
   H2O + 2-Hydroxy-3-methylbenzaldehyde + NAD+ ⇌ 3-Methylsalicylate + 2 H+ + NADH  (cytosol)
   Genes: WP_000591695.1 or IKQ_RS13320 or IKQ_RS20045 or WP_000414857.1

31. 6-mercaptopurin:oxygen oxidoreductase
   Thiopurine + 2 H2O + 2 O2 → 6-Thiourate + 2 Hydrogen peroxide  (cytosol)
   Genes: WP_000917714.1

32. 1-Naphthaldehyde: NAD+ Oxidoreductase
   1-Naphthaldehyde + H2O + NAD+ ⇌ alpha-Naphthoic acid + 2 H+ + NADH  (cytosol)
   Genes: WP_000591695.1 or WP_000414857.1 or IKQ_RS20045 or IKQ_RS13320

33. 2-Naphthaldehyde: NAD+ Oxidoreductase
   2-Naphthaldehyde + H2O + NAD+ ⇌ beta-Naphthoic acid + 2 H+ + NADH  (cytosol)
   Genes: IKQ_RS20045 or IKQ_RS13320 or WP_000414857.1 or WP_000591695.1

34. Penicillin hydrolase
   H2O + Penicillin ⇌ H+ + Penicilloic acid  (cytosol)
   Genes: IKQ_RS26670 or IKQ_RS12075 or IKQ_RS18235 or IKQ_RS14150 or IKQ_RS27310

35. Penicillin G Hydrolase
   H2O + Penicillin G → Benzylpenicilloic acid + H+  (cytosol)
   Genes: IKQ_RS27310 or IKQ_RS26670 or IKQ_RS18235 or IKQ_RS12075 or IKQ_RS14150

36. Paraoxon Hydrolase
   H2O + Paraoxon ⇌ 4-nitrophenolate + Diethylphosphoric acid + H+  (cytosol)
   Genes: IKQ_RS07825 or WP_016128989.1

37. Parathion Hydrolase
   H2O + Parathion ⇌ 4-nitrophenolate + Diethylthiophosphoric acid + H+  (cytosol)
   Genes: IKQ_RS07825 or WP_016128989.1

38. 2-phenyl-1,3-propanediol monocarbamate:NAD+ oxidoreductase
   2-Phenyl-1,3-propanediol monocarbamate + NAD+ ⇌ 3-Carbamoyl-2-phenylpropionaldehyde + H+ + NADH  (cytosol)
   Genes: WP_001158507.1 or WP_000644504.1 or IKQ_RS12230 or WP_016128747.1 or IKQ_RS14520 or IKQ_RS23120

39. ATP:streptomycin 6-phosphotransferase
   ATP + Streptomycin ⇌ ADP + Streptomycin 6-phosphate  (cytosol)
   Genes: IKQ_RS30615 or IKQ_RS30610

40. trans-3-Chloro-2-propene-1-ol:NAD+ oxidoreductase
   NAD+ + trans-3-Chloro-2-propene-1-ol ⇌ H+ + NADH + trans-3-Chloroallyl aldehyde  (cytosol)
   Genes: WP_001158507.1 or IKQ_RS23120 or IKQ_RS14520 or WP_016128747.1 or WP_000644504.1 or IKQ_RS12230

41. 6-thioinosine 5-monophosphate:NAD+ oxidoreductase
   6-Thioinosine 5-monophosphate + H2O + NAD+ ⇌ 6-Thioxanthine 5-monophosphate + H+ + NADH  (cytosol)
   Genes: WP_000264087.1

42. ATP:viomycin O-phosphotransferase
   ATP + Viomycin ⇌ ADP + H+ + O-Phosphoviomycin  (cytosol)
   Genes: IKQ_RS22810 or WP_000085843.1 or WP_000977668.1 or WP_000715486.1

Genes: WP_001158507.1, WP_000644504.1, IKQ_RS12230, WP_016128747.1, IKQ_RS14520, IKQ_RS23120, WP_000947328.1, WP_000591695.1, IKQ_RS20045, IKQ_RS13320, WP_000414857.1, WP_016129159.1, IKQ_RS23420, WP_016130285.1, IKQ_RS00780, WP_000674012.1, WP_016130363.1, IKQ_RS24885, IKQ_RS22930, IKQ_RS18500, WP_000129229.1, WP_016129531.1, IKQ_RS07230, IKQ_RS14150, IKQ_RS26670, IKQ_RS12075, IKQ_RS18235, IKQ_RS27310, IKQ_RS22205, IKQ_RS07280, WP_000428762.1, WP_000380514.1, IKQ_RS01145, WP_000879017.1, IKQ_RS21260, WP_000415217.1, IKQ_RS21365, IKQ_RS11390, WP_016129237.1, WP_016129656.1, WP_016128803.1, WP_000042666.1, WP_000806132.1, WP_000917714.1, IKQ_RS07825, WP_016128989.1, IKQ_RS30615, IKQ_RS30610, WP_000264087.1, IKQ_RS22810, WP_000085843.1, WP_000977668.1, WP_000715486.1

Subsystem: Xenobiotics metabolism